One subsystem of metannogen (qiqiguana/candor), a genome-scale metabolic model of an organism or community that the file does not name: 6 reactions.
The model file names no subsystems; reactions are grouped by the subsystem or pathway that their identifiers have in BiGG, VMH, KEGG or MetaCyc, so a group may be only a fragment of its pathway.

- D Fructose 1,6 bisphosphate + H2O -> D Fructose 6 phosphate + Orthophosphate in the cytosol. D Fructose 1,6 bisphosphate 1 phosphohydrolase, no gene assigned.
- ATP + D Fructose 6 phosphate -> ADP + D Fructose 1,6 bisphosphate in the cytosol. ATP:D fructose 6 phosphate 1 phosphotransferase, no gene assigned.
- D Fructose 1,6 bisphosphate <-> Glycerone_phosphate + D Glyceraldehyde 3 phosphate in the cytosol. D fructose 1,6 bisphosphate D glyceraldehyde 3 phosphate lyase glycerone phosphate forming, no gene assigned.
- H2O + S_Formylglutathione <-> Formate + Glutathione in the cytosol. S Formylglutathione hydrolase, no gene assigned.
- Glutathione + Formaldehyde <-> S Hydroxymethyl glutathione in the cytosol. S hydroxymethyl glutathione synthase, no gene assigned.
- S Hydroxymethyl glutathione + NAD+ <-> NADH + H+ + S_Formylglutathione in the cytosol. S hydroxymethyl glutathione dehydrogenase, no gene assigned.

Subsystem: Methane metabolism